Atrazine degradation in Staphylococcus aureus (strain Newman)
Subsystem of Path2Models BMID000000141319, a genome-scale metabolic model of Staphylococcus aureus (strain Newman). It holds 1 reaction and 3 genes.
The model assigns no subsystems; reactions are grouped by the KEGG pathway of their KEGG reaction, so a group may be only a fragment of its pathway. Arrows are two-way because the pipeline did not curate directions.

1. Urea amidohydrolase (MNXR5297_i), EC 3.5.1.5
   2 H(+) + urea + H2O <=> CO(2) + 2 NH4(+)  (intracellular)
   Genes: NWMN_2188 or NWMN_2189 or NWMN_2190
   KEGG R00131

Genes: NWMN_2188, NWMN_2189, NWMN_2190